Citric Acid Cycle in an organism or community that the file does not name
Subsystem of NT5074 (franciscozorrilla/melanie_screen_GEMs), a genome-scale metabolic model of an organism or community that the file does not name. It holds 8 reactions and 11 genes.
The model file names no subsystems; reactions are grouped by the subsystem or pathway that their identifiers have in BiGG, VMH, KEGG or MetaCyc, so a group may be only a fragment of its pathway.

1. Fumarase, EC 4.2.1.2
   Fumarate + H2O <-> L-Malate  (cytosol)
   Genes: NZ_CP050956_1_1242 or NZ_CP050956_1_3044

2. Malate dehydrogenase, EC 1.1.1.37
   L-Malate + NAD+ <-> H+ + NADH + Oxaloacetate  (cytosol)
   Genes: NZ_CP050956_1_122

3. Citrate synthase, EC 2.3.3.3
   Acetyl-CoA + H2O + Oxaloacetate -> Citrate + CoA + H+  (cytosol)
   Genes: NZ_CP050956_1_3536

4. ATP-Citrate lyase, EC 4.1.3.6
   ATP + Citrate + CoA -> Acetyl-CoA + ADP + Oxaloacetate + Phosphate  (cytosol)

5. Aconitase, EC 4.2.1.3
   Citrate <-> Isocitrate  (cytosol)
   Genes: NZ_CP050956_1_3534

6. Isocitrate dehydrogenase (NADP), EC 1.1.1.42
   Isocitrate + NADP+ <-> 2-Oxoglutarate + CO2 + NADPH  (cytosol)
   Genes: NZ_CP050956_1_3535

7. 2-Oxogluterate dehydrogenase, EC 2.3.1.61
   2-Oxoglutarate + CoA + NAD+ -> CO2 + NADH + Succinyl-CoA  (cytosol)
   Genes: NZ_CP050956_1_1528 or NZ_CP050956_1_3189 or NZ_CP050956_1_3230 or (NZ_CP050956_1_3228 and NZ_CP050956_1_3230)

8. 2 oxoglutarate decarboxylase, EC 4.1.1.71
   2-Oxoglutarate + H+ -> CO2 + Succinic semialdehyde  (cytosol)
   Genes: NZ_CP050956_1_3605